Nitrogen metabolism in an organism or community that the file does not name
Subsystem of SRR9205751.asm1 (Gibbons-Lab/2021_microbiome_course_data), a genome-scale metabolic model of an organism or community that the file does not name. It holds 14 reactions and 11 genes.
The model file names no subsystems; reactions are grouped by the subsystem or pathway that their identifiers have in BiGG, VMH, KEGG or MetaCyc, so a group may be only a fragment of its pathway.

- Agmatine + H2O → N-Carbamoylputrescine + Ammonium in the cytosol. Agmatine deaminase (EC 3.5.3.12), encoded by k141_103_25. Rhea 18037, 18038; KEGG R01416; MetaNetX MNXR95529.
- N-Carbamoylputrescine + 2 H2O + H+ → Bicarbonate + Ammonium + Putrescine in the cytosol. N-carbamoylputrescine amidohydrolase, encoded by k141_103_26. MetaNetX MNXR96483.
- Allantoin + H2O → Allantoate + H+ in the cytosol. Allantoinase (EC 3.5.2.5), encoded by k141_110_46 or k141_16_62. Rhea 30819, 30820; MetaNetX MNXR95769.
- CO2 + 5,10-Methylenetetrahydrofolate + NADH + Ammonium → Glycine + NAD+ + 5,6,7,8-Tetrahydrofolate in the cytosol. Glycine cleavage system, cytosol (EC 1.4.4.2, 1.8.1.4, 2.1.2.10), encoded by k141_33_99. Rhea 27758, 27759; KEGG R01221; MetaNetX MNXR100330.
- H+ + NADH + 2 Nitric oxide → H2O + Nitrous oxide + NAD+ in the cytosol. NADH:flavorubredoxin oxidoreductase (EC 1.7.1.14), encoded by k141_66_33. Rhea 29607, 29608; KEGG R02492; MetaNetX MNXR101954.
- H+ + Nitrous oxide + NADH → H2O + Nitrogen + NAD+ in the cytosol. Nitrous oxide reductase (nadh) (EC 1.7.99.6), encoded by k141_88_286. MetaNetX MNXR101796.
- 5 H+ + 3 NADPH + Nitrite → 2 H2O + 3 NADP+ + Ammonium in the cytosol. Nitrite Reductase (NADPH) (EC 1.7.1.4), encoded by k141_90_52. Rhea 24632, 24633; KEGG R00789; MetaNetX MNXR102063.
- 2 H+ [periplasm] + Nitrite [periplasm] + 3 Ubiquinol-8 [cytosol] → 2 H2O [periplasm] + Ammonium [periplasm] + 3 Ubiquinone-8 [cytosol]. Nitrite Reductase (Ubiquinole-8, periplasm), encoded by k141_30_65. Rhea 29155, 29156; MetaNetX MNXR102064.
- 2 H+ [periplasm] + 3 Menaquinol 8 [cytosol] + Nitrite [periplasm] → 2 H2O [periplasm] + 3 Menaquinone 8 [cytosol] + Ammonium [periplasm]. Nitrite Reductase (Menaquinole-8, periplasm), encoded by k141_30_65. Rhea 29163, 29164; MetaNetX MNXR102065.
- 4 H+ + 3 NADH + Nitrite → H2O + 3 NAD+ + Ammonium hydroxide in the cytosol. Nitrite reductase (NADH), encoded by k141_90_52. MetaNetX MNXR102068.
- 4 H+ + 3 NADPH + Nitrite → H2O + 3 NADP+ + Ammonium hydroxide in the cytosol. Nitrite reductase (NADPH) (EC 1.7.1.4), encoded by k141_90_52. MetaNetX MNXR102069.
- H2O + 2 H+ + (-)-Ureidoglycolate → CO2 + Glyoxylate + 2 Ammonium in the cytosol. Ureidoglycolate hydrolase (EC 3.5.1.116, 3.5.3.19), no gene assigned. Rhea 19809, 19810; KEGG R00469; MetaNetX MNXR105091.
- L-Glutamate + H2O + NAD+ ⇌ 2-Oxoglutarate + 2 H+ + NADH + Ammonia in the cytosol. Glutamate dehydrogenase (NAD) (EC 1.4.1.2, 1.4.1.3, 1.4.1.4), encoded by k141_35_55. Rhea 15133, 15134; KEGG R00243; MetaNetX MNXR100085.
- 2-Oxoglutarate + 2 Reduced ferredoxin + L-Glutamine + 2 H+ → 2 Oxidized ferredoxin + 2 L-Glutamate in the cytosol. L-glutamate ferredoxin oxidoreductase (EC 1.4.7.1), encoded by k141_88_110. KEGG R00021; MetaNetX MNXR100245.